Cholesterol metabolism in Fusobacterium nucleatum subsp. nucleatum ATCC 25586
Subsystem of AGORA 1.03 Fusobacterium nucleatum subsp. nucleatum ATCC 25586, a genome-scale metabolic model of Fusobacterium nucleatum subsp. nucleatum ATCC 25586. It holds 4 reactions and 4 genes.

- Dimethylallyl diphosphate + Isopentenyl diphosphate -> Geranyl diphosphate + Diphosphate in the cytosol. Dimethylallyltranstransferase (EC 2.5.1.1), encoded by g.191.peg.517.
- Geranyl diphosphate + Isopentenyl diphosphate -> Farnesyl diphosphate + Diphosphate in the cytosol. Geranyltranstransferase (EC 2.5.1.10), encoded by ((g.191.peg.517)) or ((g.191.peg.517)).
- Farnesyl diphosphate + Isopentenyl diphosphate -> 2-trans,6-trans,10-trans-geranylgeranyl diphosphate(3-) + Diphosphate in the cytosol. Farnesyltranstransferase (EC 2.5.1.29), encoded by ((g.191.peg.1176)) or ((g.191.peg.1255)).
- Farnesyl diphosphate + Isopentenyl diphosphate -> Diphosphate + trans,trans,cis-Geranylgeranyl diphosphate in the cytosol. Farnesyltranstransferase (Trans, Trans, Cis-Geranylgeranyl Diphosphate-Generating) (EC 2.5.1.-), encoded by g.191.peg.497.